Gut microbiome atlas model msp_0488: Chloroalkane and chloroalkene degradation
Organism: Acidaminococcus massiliensis (metagenomic species pangenome msp_0488)
5 reactions.
The model file names no subsystems; reactions are grouped by the subsystem or pathway that their identifiers have in BiGG, VMH, KEGG or MetaCyc, so a group may be only a fragment of its pathway.

1. 1,2-Dichloroethane halidohydrolase (rxn03596), EC 3.8.1.5
   H2O + Dutch liquid ⇌ H+ + Cl- + 2-Chloroethanol  (cytosol)

2. trans-1,3-Dichloropropene chlorohydrolase (rxn03668), EC 3.8.1.5
   H2O + trans-1,3-Dichloropropene ⇌ H+ + Cl- + trans-3-Chloro-2-propene-1-ol  (cytosol)

3. cis-1,3-Dichloropropene chlorohydrolase (rxn03669), EC 3.8.1.5
   H2O + cis-1,3-Dichloropropene ⇌ H+ + Cl- + cis-3-Chloro-2-propene-1-ol  (cytosol)

4. cis-3-Chloro-2-propene-1-ol:NAD+ oxidoreductase (rxn14089), EC 1.1.1.1
   NAD + cis-3-Chloro-2-propene-1-ol ⇌ NADH + H+ + cis-3-Chloroallyl aldehyde  (cytosol)

5. trans-3-Chloro-2-propene-1-ol:NAD+ oxidoreductase (rxn14054), EC 1.1.1.1
   NAD + trans-3-Chloro-2-propene-1-ol ⇌ NADH + H+ + 3-Chloroallyl aldehyde  (cytosol)